Ascorbate and aldarate metabolism in Aeromonas hydrophila ML09 119
Subsystem of AGORA2 Aeromonas hydrophila ML09 119, a genome-scale metabolic model of Aeromonas hydrophila ML09 119, version 2.01. It holds 5 reactions and 6 genes.

- 2-Dehydro-3-deoxy-L-pentonate -> 2,5-Dioxopentanoate + H2O in the cytosol. 2-Dehydro-3-deoxy-L-arabinonate hydro-lyase (EC 4.2.1.43), encoded by AHML_RS15495 or WP_043119174.1.
- D-Galactarate -> 5-Dehydro-4-deoxy-D-glucarate + H2O in the cytosol. galactarate dehydratase (EC 4.2.1.42), encoded by WP_016351370.1 or AHML_RS15520.
- D-glucarate(2-) -> 5-Dehydro-4-deoxy-D-glucarate + H2O in the cytosol. glucarate dehydratase (EC 4.2.1.40), encoded by WP_016351229.1.
- D-glucarate(2-) -> 2-Dehydro-3-deoxy-D-glucarate + H2O in the cytosol. D-glucarate hydro-lyase (EC 4.2.1.40), encoded by WP_016351229.1.
- L-gulono-1,4-lactone + H2O <-> L-gulonate + H+ in the cytosol. L-Gulono-1,4-lactone lactonohydrolase, encoded by WP_016349405.1.